Lactobacillus sakei strain LK-145 (Tjmoutinho/Lactobacillus): Purine metabolism
Organism: Latilactobacillus sakei
52 reactions and 42 genes.
The model file names no subsystems; reactions are grouped by the subsystem or pathway that their identifiers have in BiGG, VMH, KEGG or MetaCyc, so a group may be only a fragment of its pathway.

- H2O + ATP => ADP + Phosphate + H+ in the cytosol. ATP phosphohydrolase (protein-secreting) (EC 3.6.1.15, 3.6.1.3, 3.6.1.5), encoded by 1599__SBML_DOT>SBML_DOT__peg_._1619 or 1599__SBML_DOT>SBML_DOT__peg_._1839.
- H2O + Guanosine 3',5'-bis(diphosphate) => PPi + GDP in the cytosol. guanosine-3',5'-bis(diphosphate) 3'-diphosphohydrolase (EC 3.1.7.2), encoded by 1599__SBML_DOT>SBML_DOT__peg_._1196.
- ATP + AMP + H+ <=> 2 ADP in the cytosol. ATP:AMP phosphotransferase (EC 2.7.4.3), encoded by 1599__SBML_DOT>SBML_DOT__peg_._123.
- GTP + trdrd => H2O + dGTP + trdox in the cytosol. 2'-Deoxyguanosine 5'-triphosphate:oxydized-thioredoxin 2'-oxidoreductase (EC 1.17.4.2), encoded by 1599__SBML_DOT>SBML_DOT__peg_._415.
- ATP + Deoxyguanosine <=> ADP + H+ + dGMP in the cytosol. ATP:deoxyguanosine 5'-phosphotransferase (EC 2.7.1.113), encoded by (1599__SBML_DOT>SBML_DOT__peg_._70 and 1599__SBML_DOT>SBML_DOT__peg_._70) or 1599__SBML_DOT>SBML_DOT__peg_._70.
- ATP + H+ + dGMP <=> ADP + dGDP in the cytosol. ATP:(d)GMP phosphotransferase (EC 2.7.4.12, 2.7.4.8), encoded by 1599__SBML_DOT>SBML_DOT__peg_._1267 or 1599__SBML_DOT>SBML_DOT__peg_._1267.
- H2O + Adenosine <=> D-Ribose + Adenine in the cytosol. Adenosine ribohydrolase (EC 3.2.2.1, 3.2.2.7, 3.2.2.8), encoded by 1599__SBML_DOT>SBML_DOT__peg_._1406.
- H2O + Xanthosine <=> D-Ribose + XAN in the cytosol. Xanthosine ribohydrolase (EC 3.2.2.1, 3.2.2.8), encoded by 1599__SBML_DOT>SBML_DOT__peg_._1406.
- H2O + Inosine <=> D-Ribose + HYXN in the cytosol. Inosine ribohydrolase (EC 3.2.2.1, 3.2.2.2, 3.2.2.8), encoded by 1599__SBML_DOT>SBML_DOT__peg_._1406.
- H2O + Guanosine <=> D-Ribose + Guanine in the cytosol. Guanosine ribohydrolase (EC 3.2.2.1, 3.2.2.8), encoded by 1599__SBML_DOT>SBML_DOT__peg_._1406.
- Phosphate + Guanosine <=> Guanine + Ribose 1-phosphate in the cytosol. guanosine:phosphate alpha-D-ribosyltransferase (EC 2.4.2.1, 2.4.2.15), encoded by 1599__SBML_DOT>SBML_DOT__peg_._1133.
- PRPP + Guanine => PPi + H+ + GMP in the cytosol. GMP:diphosphate 5-phospho-alpha-D-ribosyltransferase (EC 2.4.2.22, 2.4.2.7, 2.4.2.8), encoded by 1599__SBML_DOT>SBML_DOT__peg_._270.
- NADPH + 2 H+ + GMP => NADP + NH3 + IMP in the cytosol. inosine-5'-phosphate:NADP+ oxidoreductase (aminating) (EC 1.6.6.8, 1.7.1.7), encoded by 1599__SBML_DOT>SBML_DOT__peg_._1463.
- GTP + L-Aspartate + IMP => Phosphate + GDP + 2 H+ + Adenylosuccinate in the cytosol. IMP:L-aspartate ligase (GDP-forming) (EC 6.3.4.4), encoded by 1599__SBML_DOT>SBML_DOT__peg_._1909.
- Adenylosuccinate <=> AMP + Fumarate in the cytosol. N6-(1,2-dicarboxyethyl)AMP AMP-lyase (fumarate-forming) (EC 4.3.2.2), encoded by (1599__SBML_DOT>SBML_DOT__peg_._1297 or 1599__SBML_DOT>SBML_DOT__peg_._313) or (1599__SBML_DOT>SBML_DOT__peg_._1297 or 1599__SBML_DOT>SBML_DOT__peg_._313).
- SAICAR <=> H+ + Fumarate + AICAR in the cytosol. 1-(5'-Phosphoribosyl)-5-amino-4-(N-succinocarboxamide)-imidazole AMP-lyase (EC 4.3.2.2), encoded by (1599__SBML_DOT>SBML_DOT__peg_._1297 or 1599__SBML_DOT>SBML_DOT__peg_._313) or (1599__SBML_DOT>SBML_DOT__peg_._1297 or 1599__SBML_DOT>SBML_DOT__peg_._313).
- 10-Formyltetrahydrofolate + AICAR <=> Tetrahydrofolate + FAICAR in the cytosol. 10-Formyltetrahydrofolate:5'-phosphoribosyl-5-amino-4-imidazolecarboxamide formyltransferase (EC 2.1.2.3), encoded by 1599__SBML_DOT>SBML_DOT__peg_._1289 and 1599__SBML_DOT>SBML_DOT__peg_._1289.
- 10-Formyltetrahydrofolate + GAR <=> H+ + Tetrahydrofolate + N-Formyl-GAR in the cytosol. 10-Formyltetrahydrofolate:5'-phosphoribosylglycinamide formyltransferase (EC 2.1.2.2), encoded by 1599__SBML_DOT>SBML_DOT__peg_._1290 or 1599__SBML_DOT>SBML_DOT__peg_._1290.
- H2O + ATP + L-Glutamine + N-Formyl-GAR => ADP + Phosphate + L-Glutamate + H+ + 5'-Phosphoribosylformylglycinamidine in the cytosol. 5'-Phosphoribosylformylglycinamide:L-glutamine amido-ligase (ADP-forming) (EC 6.3.5.3), encoded by 1599__SBML_DOT>SBML_DOT__peg_._1293 and 1599__SBML_DOT>SBML_DOT__peg_._1294.
- ATP + 5'-Phosphoribosylformylglycinamidine <=> ADP + Phosphate + H+ + AIR in the cytosol. 2-(Formamido)-N1-(5-phosphoribosyl)acetamidine cyclo-ligase (ADP-forming) (EC 6.3.3.1), encoded by 1599__SBML_DOT>SBML_DOT__peg_._1291 or 1599__SBML_DOT>SBML_DOT__peg_._1291.
- H2O + IMP <=> FAICAR in the cytosol. IMP 1,2-hydrolase (decyclizing) (EC 2.1.2.3, 3.5.4.10), encoded by 1599__SBML_DOT>SBML_DOT__peg_._1289 and 1599__SBML_DOT>SBML_DOT__peg_._1289.
- H2O + NAD + IMP <=> NADH + H+ + XMP in the cytosol. IMP:NAD+ oxidoreductase (EC 1.1.1.205), encoded by 1599__SBML_DOT>SBML_DOT__peg_._1668.
- ATP + NH3 + XMP => PPi + AMP + 3 H+ + GMP in the cytosol. Xanthosine-5'-phosphate:ammonia ligase (AMP-forming) (EC 6.3.4.1, 6.3.5.2), no gene assigned.
- ATP + H+ + GMP <=> ADP + GDP in the cytosol. ATP:GMP phosphotransferase (EC 2.7.4.8), encoded by 1599__SBML_DOT>SBML_DOT__peg_._1267 or 1599__SBML_DOT>SBML_DOT__peg_._1267.
- Phosphate + Deoxyguanosine <=> Guanine + deoxyribose-1-phosphate in the cytosol. Deoxyguanosine:orthophosphate ribosyltransferase (EC 2.4.2.1, 2.4.2.4), encoded by 1599__SBML_DOT>SBML_DOT__peg_._1133.
- H2O + H+ + Guanine => NH3 + XAN in the cytosol. Guanine aminohydrolase (EC 3.5.4.3), encoded by 1599__SBML_DOT>SBML_DOT__peg_._1889.
- PRPP + XAN => PPi + H+ + XMP in the cytosol. XMP:pyrophosphate phosphoribosyltransferase (EC 2.4.2.22, 2.4.2.8), encoded by 1599__SBML_DOT>SBML_DOT__peg_._270 or 1599__SBML_DOT>SBML_DOT__peg_._311.
- Phosphate + Xanthosine <=> XAN + Ribose 1-phosphate in the cytosol. Xanthosine:orthophosphate ribosyltransferase (EC 2.4.2.-, 2.4.2.1), encoded by 1599__SBML_DOT>SBML_DOT__peg_._1133.
- Phosphate + Inosine <=> HYXN + Ribose 1-phosphate in the cytosol. inosine:phosphate alpha-D-ribosyltransferase (EC 2.4.2.1, 2.4.2.15), encoded by 1599__SBML_DOT>SBML_DOT__peg_._1133.
- PRPP + HYXN => PPi + H+ + IMP in the cytosol. IMP:diphosphate phospho-D-ribosyltransferase (EC 2.4.2.8), encoded by 1599__SBML_DOT>SBML_DOT__peg_._270.
- H2O + H+ + Adenine <=> NH3 + HYXN in the cytosol. Adenine aminohydrolase (EC 3.5.4.2), encoded by 1599__SBML_DOT>SBML_DOT__peg_._1887 or 1599__SBML_DOT>SBML_DOT__peg_._198.
- Phosphate + Deoxyinosine <=> HYXN + deoxyribose-1-phosphate in the cytosol. Deoxyinosine:orthophosphate ribosyltransferase (EC 2.4.2.1, 2.4.2.4), encoded by 1599__SBML_DOT>SBML_DOT__peg_._1133.
- Phosphate + Deoxyadenosine <=> Adenine + deoxyribose-1-phosphate in the cytosol. Deoxyadenosine:orthophosphate ribosyltransferase (EC 2.4.2.1), encoded by 1599__SBML_DOT>SBML_DOT__peg_._1133.
- PRPP + Adenine => PPi + AMP + H+ in the cytosol. AMP:diphosphate phospho-D-ribosyltransferase (EC 2.4.2.7, 2.4.2.8), encoded by 1599__SBML_DOT>SBML_DOT__peg_._667.
- Phosphate + Adenosine <=> Adenine + Ribose 1-phosphate in the cytosol. Adenosine:phosphate alpha-D-ribosyltransferase (EC 2.4.2.1), encoded by 1599__SBML_DOT>SBML_DOT__peg_._1133.
- Phosphate + Urate-3-ribonucleoside <=> Urate + Ribose 1-phosphate in the cytosol. urate-3-ribonucleoside:phosphate D-ribosyltransferase (EC 2.4.2.16), encoded by 1599__SBML_DOT>SBML_DOT__peg_._1129.
- H2O + L-Glutamine + PRPP => PPi + L-Glutamate + H+ + 5-Phosphoribosylamine in the cytosol. 5-phosphoribosylamine:diphosphate phospho-alpha-D-ribosyltransferase (glutamate-amidating) (EC 2.4.2.14), encoded by 1599__SBML_DOT>SBML_DOT__peg_._1292.
- ATP + Glycine + 5-Phosphoribosylamine => ADP + Phosphate + H+ + GAR in the cytosol. 5-Phospho-D-ribosylamine:glycine ligase (ADP-forming) (EC 6.3.4.13), encoded by 1599__SBML_DOT>SBML_DOT__peg_._1287 or 1599__SBML_DOT>SBML_DOT__peg_._1288.
- ATP + L-Aspartate + 5'-Phosphoribosyl-4-carboxy-5-aminoimidazole => ADP + Phosphate + H+ + SAICAR in the cytosol. 1-(5-Phosphoribosyl)-5-amino-4-carboxyimidazole:L-aspartate ligase (ADP-forming) (EC 6.3.2.6), encoded by 1599__SBML_DOT>SBML_DOT__peg_._1296 or 1599__SBML_DOT>SBML_DOT__peg_._1291.
- H2O + ADPribose => AMP + 2 H+ + ribose-5-phosphate in the cytosol. ADPribose ribophosphohydrolase (EC 3.6.1.-, 3.6.1.13, 3.6.1.21), encoded by 1599__SBML_DOT>SBML_DOT__peg_._1160.
- ATP + Deoxyadenosine <=> ADP + H+ + dAMP in the cytosol. ATP:deoxyadenosine 5'-phosphotransferase (EC 2.7.1.76), encoded by 1599__SBML_DOT>SBML_DOT__peg_._70 and 1599__SBML_DOT>SBML_DOT__peg_._70.
- ATP + H+ + dAMP <=> ADP + dADP in the cytosol. ATP:dAMP phosphotransferase (EC 2.7.4.11, 2.7.4.3), encoded by 1599__SBML_DOT>SBML_DOT__peg_._123.
- ADP + trdrd => H2O + dADP + trdox in the cytosol. 2'-Deoxyadenosine 5'-diphosphate:oxidized-thioredoxin 2'-oxidoreductase (EC 1.17.4.1), encoded by (1599__SBML_DOT>SBML_DOT__peg_._1950 or 1599__SBML_DOT>SBML_DOT__peg_._2016) and (1599__SBML_DOT>SBML_DOT__peg_._2013 or 1599__SBML_DOT>SBML_DOT__peg_._2014 or 1599__SBML_DOT>SBML_DOT__peg_._998) and (1599__SBML_DOT>SBML_DOT__peg_._2015 or 1599__SBML_DOT>SBML_DOT__peg_._997).
- ATP + GTP <=> AMP + 2 H+ + Guanosine 5'-triphosphate,3'-diphosphate in the cytosol. ATP:GTP 3'-diphosphotransferase (EC 2.7.6.5), encoded by 1599__SBML_DOT>SBML_DOT__peg_._1196 or 1599__SBML_DOT>SBML_DOT__peg_._431.
- ATP + Adenosine <=> ADP + AMP + H+ in the cytosol. ATP:adenosine 5'-phosphotransferase (EC 2.7.1.20, 2.7.1.74), encoded by 1599__SBML_DOT>SBML_DOT__peg_._540.
- GDP + trdrd => H2O + dGDP + trdox in the cytosol. 2'-Deoxyguanosine 5'-diphosphate:oxidized-thioredoxin 2'-oxidoreductase (EC 1.17.4.1), encoded by (1599__SBML_DOT>SBML_DOT__peg_._1950 or 1599__SBML_DOT>SBML_DOT__peg_._2016) and (1599__SBML_DOT>SBML_DOT__peg_._2013 or 1599__SBML_DOT>SBML_DOT__peg_._2014 or 1599__SBML_DOT>SBML_DOT__peg_._998) and (1599__SBML_DOT>SBML_DOT__peg_._2015 or 1599__SBML_DOT>SBML_DOT__peg_._997).
- ATP + CO2 + NH3 <=> ADP + 2 H+ + Carbamoylphosphate in the cytosol. ATP:carbamate phosphotransferase (EC 2.7.2.2), encoded by 1599__SBML_DOT>SBML_DOT__peg_._1570.
- H2O + 5-Hydroxyisourate => H+ + 5-Hydroxy-2-oxo-4-ureido-2,5-dihydro-1H-imidazole-5-carboxylate in the cytosol. 5-Hydroxyisourate amidohydrolase (EC 3.5.2.17), encoded by 1599__SBML_DOT>SBML_DOT__peg_._985.
- 5-Hydroxy-2-oxo-4-ureido-2,5-dihydro-1H-imidazole-5-carboxylate => CO2 + (R)-Allantoin in the cytosol. rxn04457, no gene assigned.
- H2O + H+ + Deoxyadenosine => NH3 + Deoxyinosine in the cytosol. Deoxyadenosine aminohydrolase (EC 3.5.4.4), encoded by 1599__SBML_DOT>SBML_DOT__peg_._1889.
- H2O + H+ + Adenosine => NH3 + Inosine in the cytosol. Adenosine aminohydrolase (EC 3.5.4.4), encoded by 1599__SBML_DOT>SBML_DOT__peg_._1889.
- ATP + trdrd => H2O + dATP + trdox in the cytosol. 2'-Deoxyadenosine 5'-triphosphate:oxydized-thioredoxin 2'-oxidoreductase (EC 1.17.4.2), encoded by 1599__SBML_DOT>SBML_DOT__peg_._415.